# De Novo Triacylglycerol Biosynthesis TG(i-21:0/18:0/19:0) (PW166158)

Organism: Bos taurus
Category: Metabolic
Propagated by homology from PW041823

## Description
A triglyceride (TG, triacylglycerol, TAG, or triacylglyceride) is an ester derived from glycerol and three fatty acids. Triglycerides are the main constituents of body fat in humans and other animals, as well as vegetable fat. They are also present in the blood to enable the bidirectional transference of adipose fat and blood glucose from the liver, and are a major component of human skin oils. (Wikipedia) De novo biosynthesis of triglycerides is also known as the phosphatidic acid pathway, and it is mainly associated with the liver and adipose tissue. All membrane-localized enzymes are coloured dark green in the image. First, dihydroxyacetone phosphate (or glycerone phosphate) from glycolysis is used by the cytosolic enzyme glycerol-3-phosphate dehydrogenase [NAD(+)] to synthesize sn-glycerol 3-phosphate. Second, the mitochondrial outer membrane enzyme glycerol-3-phosphate acyltransferase esterifies an acyl-group to the sn-1 position of sn-glycerol 3-phosphate to form 1-acyl-sn-glycerol 3-phosphate (lysophosphatidic acid or LPA). The next three steps are localized to the endoplasmic reticulum membrane. The enzyme 1-acyl-sn-glycerol-3-phosphate acyltransferase converts LPA into phosphatidic acid (1,2-diacyl-sn-glycerol 3-phosphate) by esterifying an acyl-group to the sn-2 position of the glycerol backbone. Next, magnesium-dependent phosphatidate phosphatase catalyzes the conversion of phosphatidic acid into diacylglycerol. Last, the enzyme diacylglycerol O-acyltransferase synthesizes triacylglycerol from diacylglycerol and a fatty acyl-CoA.

## Proteins
Glycerol-3-phosphate dehydrogenase [NAD(+)], cytoplasmic (GPD1, Q5EA88)

## Metabolites
Coenzyme A; DG(i-21:0/18:0/0:0); Dihydroxyacetone phosphate; Glycerol 3-phosphate; Hydrogen Ion; Isoheneicosanoyl-CoA; LysoPA(i-21:0/0:0); NAD; NADH; Nonadecanoyl-CoA; PA(i-21:0/18:0); Phosphate; Stearoyl-CoA; TG(i-21:0/18:0/19:0); Water

## Reactions among these elements
1. Dihydroxyacetone phosphate + NADH => Glycerol 3-phosphate + NAD; catalyst: Glycerol-3-phosphate dehydrogenase [NAD(+)], cytoplasmic (GPD1)
2. Isoheneicosanoyl-CoA + Glycerol 3-phosphate => Coenzyme A + LysoPA(i-21:0/0:0); catalyst: Glycerol-3-phosphate acyltransferase (GNPAT)
3. LysoPA(i-21:0/0:0) + Stearoyl-CoA => Coenzyme A + PA(i-21:0/18:0); catalyst: 1-Acyl-sn-glycerol-3-phosphate acyltransferase (AGPAT1)
4. PA(i-21:0/18:0) + Water => DG(i-21:0/18:0/0:0) + Phosphate; catalyst: Phosphatidate phosphatase
5. DG(i-21:0/18:0/0:0) + Nonadecanoyl-CoA => TG(i-21:0/18:0/19:0) + Coenzyme A; catalyst: Diacylglycerol O-acyltransferase